Paracoccus_MinimalMedia_exchanges (Riemer1818/cattlelyst_models_2021): Valine, leucine and isoleucine degradation
Organism: Paracoccus denitrificans
24 reactions and 34 genes.
The model file names no subsystems; reactions are grouped by the subsystem or pathway that their identifiers have in BiGG, VMH, KEGG or MetaCyc, so a group may be only a fragment of its pathway.

reaction | equation | compartment | EC | gene rule | PMID
rxn01355_c0: Propanoyl-CoA:carbon-dioxide ligase (ADP-forming) | ATP + Propionyl-CoA + H2CO3 => ADP + Phosphate + H+ + D-methylmalonyl-CoA | cytosol_0 | 6.4.1.3 | fig|266.10.peg.2841 or fig|266.10.peg.2835 | -
rxn01996_c0: Methylmalonyl CoA epimerase | L-methylmalonyl-CoA <=> D-methylmalonyl-CoA | cytosol_0 | 5.1.99.1 | fig|266.10.peg.4952 or fig|266.10.peg.4226 | -
rxn02933_c0: (2S,3S)-3-hydroxy-2-methylbutanoyl-CoA:NAD+ oxidoreductase | NAD + 2-methyl-3-hydroxy-butyryl-CoA <=> NADH + H+ + 2-Methylacetoacetyl-CoA | cytosol_0 | 1.1.1.178, 1.1.1.35 | (fig|266.10.peg.3712 and (fig|266.10.peg.4599 or fig|266.10.peg.3712 or fig|266.10.peg.661 or fig|266.10.peg.2924 or fig|266.10.peg.3751 or fig|266.10.peg.1267)) or fig|266.10.peg.2924 or fig|266.10.peg.3712 or fig|266.10.peg.661 or fig|266.10.peg.3751 or fig|266.10.peg.4599 or fig|266.10.peg.1267 | -
rxn00676_c0: acetyl CoA propanoyl CoA 2 C acetyltransferase | Acetyl-CoA + Propionyl-CoA <=> CoA + 2-Methylacetoacetyl-CoA | cytosol_0 | 2.3.1.16, 2.3.1.9 | fig|266.10.peg.3750 or fig|266.10.peg.1099 or fig|266.10.peg.4697 or fig|266.10.peg.3711 | -
rxn01925_c0: 2 methylpropanoyl CoA enzyme N6 dihydrolipoyllysine S 2 methylpropanoyltransferase | Dihydrolipoamide + Isobutyryl-CoA <=> CoA + S-(2-Methylpropionyl)-dihydrolipoamide | cytosol_0 | 2.3.1.168 | fig|266.10.peg.3869 or fig|266.10.peg.4759 | -
rxn07431_c0: rxn07431 | Lipoamide + 2-Methyl-1-hydroxypropyl-TPP <=> TPP + S-(2-Methylpropionyl)-dihydrolipoamide | cytosol_0 | 1.2.4.4 | (fig|266.10.peg.4760 or fig|266.10.peg.3868) and (fig|266.10.peg.3868 or fig|266.10.peg.4761) | -
rxn07434_c0: rxn07434 | TPP + H+ + 3MOP <=> CO2 + 2-Methyl-1-hydroxybutyl-TPP | cytosol_0 | 1.2.4.4 | (fig|266.10.peg.3868 or fig|266.10.peg.4760) and (fig|266.10.peg.3868 or fig|266.10.peg.4761) | -
rxn07435_c0: rxn07435 | Lipoamide + 2-Methyl-1-hydroxybutyl-TPP <=> TPP + S-(2-Methylbutanoyl)-dihydrolipoamide-E | cytosol_0 | 1.2.4.4 | (fig|266.10.peg.4760 or fig|266.10.peg.3868) and (fig|266.10.peg.3868 or fig|266.10.peg.4761) | -
rxn07433_c0: rxn07433 | Lipoamide + 3-Methyl-1-hydroxybutyl-TPP <=> TPP + S-(3-Methylbutanoyl)-dihydrolipoamide-E | cytosol_0 | 1.2.4.4 | (fig|266.10.peg.4761 or fig|266.10.peg.3868) and (fig|266.10.peg.4760 or fig|266.10.peg.3868) | -
rxn07430_c0: rxn07430 | TPP + H+ + 3-Methyl-2-oxobutanoate => CO2 + 2-Methyl-1-hydroxypropyl-TPP | cytosol_0 | 1.2.4.4 | (fig|266.10.peg.4761 or fig|266.10.peg.3868) and (fig|266.10.peg.4760 or fig|266.10.peg.3868) | -
rxn07432_c0: rxn07432 | TPP + H+ + 4MOP => CO2 + 3-Methyl-1-hydroxybutyl-TPP | cytosol_0 | 1.2.4.4 | (fig|266.10.peg.4760 or fig|266.10.peg.3868) and (fig|266.10.peg.4761 or fig|266.10.peg.3868) | -
rxn06586_c0: 3 methylbutanoyl CoA enzyme N6 dihydrolipoyllysine S 3 methylbutanoyltransferase | Dihydrolipoamide + Isovaleryl-CoA <=> CoA + S-(3-Methylbutanoyl)-dihydrolipoamide-E | cytosol_0 | 2.3.1.168 | fig|266.10.peg.4759 or fig|266.10.peg.3869 | -
rxn06335_c0: S 2 methylbutanoyl CoA enzyme N6 dihydrolipoyllysine S 2 methylbutanoyltransferase | Dihydrolipoamide + 2-Methylbutyryl-CoA <=> CoA + S-(2-Methylbutanoyl)-dihydrolipoamide-E | cytosol_0 | 2.3.1.168 | fig|266.10.peg.3869 or fig|266.10.peg.4759 | -
rxn01504_c0: S 3 Hydroxy 3 methylglutaryl CoA hydro lyase trans 3 methylglutaconyl CoA forming | HMG-CoA <=> H2O + 3-Methylglutaconyl-CoA | cytosol_0 | 4.2.1.18 | fig|266.10.peg.3196 or fig|266.10.peg.3196 | -
rxn02889_c0: 3-Methylcrotonoyl-CoA:carbon-dioxide ligase (ADP-forming) | ATP + H2CO3 + Dimethylacryloyl-CoA <=> ADP + Phosphate + H+ + 3-Methylglutaconyl-CoA | cytosol_0 | 6.4.1.4 | fig|266.10.peg.3199 or (unknown gene and fig|266.10.peg.3201) | -
rxn01575_c0: L-Isoleucine:2-oxoglutarate aminotransferase | 2-Oxoglutarate + L-Isoleucine <=> L-Glutamate + 3MOP | cytosol_0 | 2.6.1.42 | fig|266.10.peg.1781 or fig|266.10.peg.2278 | -
rxn00903_c0: L-Valine:2-oxoglutarate aminotransferase | 2-Oxoglutarate + L-Valine <=> L-Glutamate + 3-Methyl-2-oxobutanoate | cytosol_0 | 2.6.1.42, 2.6.1.6 | fig|266.10.peg.2278 or fig|266.10.peg.1781 | -
rxn00806_c0: L-Leucine:2-oxoglutarate aminotransferase | 2-Oxoglutarate + L-Leucine <=> L-Glutamate + 4MOP | cytosol_0 | 2.6.1.42, 2.6.1.6, 2.6.1.67 | fig|266.10.peg.2278 or fig|266.10.peg.1781 | -
rxn02949_c0: (S)-3-Hydroxyisobutyryl-CoA hydro-lyase | H2O + Methacrylyl-CoA <=> (S)-3-Hydroxyisobutyryl-CoA | cytosol_0 | 4.2.1.17 | fig|266.10.peg.3361 or fig|266.10.peg.255 or fig|266.10.peg.657 or fig|266.10.peg.2053 or fig|266.10.peg.2321 or fig|266.10.peg.2924 or fig|266.10.peg.3257 | -
rxn03433_c0: (S)-3-Hydroxyisobutyryl-CoA hydrolase | H2O + (S)-3-Hydroxyisobutyryl-CoA => CoA + H+ + 3-Hydroxyisobutyrate | cytosol_0 | 3.1.2.4 | fig|266.10.peg.3639 or fig|266.10.peg.3639 | -
rxn02934_c0: (2S,3S)-3-Hydroxy-2-methylbutanoyl-CoA hydro-liase | 2-methyl-3-hydroxy-butyryl-CoA <=> H2O + Tiglyl-CoA | cytosol_0 | 4.2.1.17 | fig|266.10.peg.3257 or fig|266.10.peg.2321 or fig|266.10.peg.2924 or fig|266.10.peg.657 or fig|266.10.peg.2053 or fig|266.10.peg.3361 or fig|266.10.peg.255 or fig|266.10.peg.3712 | -
rxn02866_c0: 3-Methylbutanoyl-CoA:(acceptor) 2,3-oxidoreductase | FADH2 + Dimethylacryloyl-CoA => FAD + H+ + Isovaleryl-CoA | cytosol_0 | 1.3.8.4, 1.3.99.10, 1.3.99.3 | fig|266.10.peg.3206 | -
rxn00602_c0: Methylmalonyl CoA CoA carbonylmutase | L-methylmalonyl-CoA <=> Succinyl-CoA | cytosol_0 | 5.4.99.2 | fig|266.10.peg.2845 | -
rxn00807_c0: (2S)-alpha-Leucine 2,3-aminomutase | L-Leucine <=> L-beta-Leucine | cytosol_0 | 5.4.3.7 | fig|266.10.peg.5161 | -

Genes: fig|266.10.peg.4760, fig|266.10.peg.3868, fig|266.10.peg.4761, fig|266.10.peg.3639, fig|266.10.peg.2841, fig|266.10.peg.2835, fig|266.10.peg.3712, fig|266.10.peg.4599, fig|266.10.peg.661, fig|266.10.peg.2924, fig|266.10.peg.3751, fig|266.10.peg.1267, fig|266.10.peg.3869, fig|266.10.peg.4759, fig|266.10.peg.3196, fig|266.10.peg.1781, fig|266.10.peg.2278, fig|266.10.peg.3361, fig|266.10.peg.255, fig|266.10.peg.657, fig|266.10.peg.2053, fig|266.10.peg.2321, fig|266.10.peg.3257, fig|266.10.peg.4952, fig|266.10.peg.4226, fig|266.10.peg.3206, fig|266.10.peg.2845, fig|266.10.peg.3199, fig|266.10.peg.3201, fig|266.10.peg.5161, fig|266.10.peg.3750, fig|266.10.peg.1099, fig|266.10.peg.4697, fig|266.10.peg.3711